One subsystem of AGORA2 Streptococcus sanguinis SK340, a genome-scale metabolic model of Streptococcus sanguinis SK340, version 2.01: 14 reactions and 19 genes.

1. 5-Hydroxy-L-Tryptophan Decarboxy-Lyase, EC 4.1.1.28
   5-hydroxy-L-tryptophan + H+ -> CO2 + Serotonin  (cytosol)
   Genes: HMPREF9387_RS07300 or WP_002924017.1
   MetaNetX MNXR95078

2. 5-Hydroxykynurenamine Decarboxy-Lyase, EC 4.1.1.28
   5-hydroxykynurenine + H+ -> 5-Hydroxykynurenamine + CO2  (cytosol)
   Genes: HMPREF9387_RS07300 or WP_002924017.1
   MetaNetX MNXR279

3. Acetyl Coenzyme A C-Acetyltransferase, EC 2.3.1.9
   2 Acetyl-CoA <-> Acetoacetyl-CoA + CoA  (cytosol)
   Rhea 21039; KEGG R00238; MetaNetX MNXR95194

4. anthranilate synthase, EC 4.1.3.27
   chorismate + L-glutamine -> anthranilate + L-glutamate + H+ + Pyruvate  (cytosol)
   Genes: 888814.4.1737_2.peg or 888814.4.1738_1.peg
   MetaNetX MNXR32743

5. anthranilate phosphoribosyltransferase, EC 2.4.2.18
   anthranilate + 5-Phospho-alpha-D-ribose 1-diphosphate -> Diphosphate + N-(5-Phospho-D-ribosyl)anthranilate  (cytosol)
   Genes: 888814.4.1736_5.peg
   MetaNetX MNXR68365

6. phosphoribosylanthranilate isomerase, EC 5.3.1.24
   N-(5-Phospho-D-ribosyl)anthranilate <-> 1-(2-Carboxyphenylamino)-1-deoxy-D-ribulose 5-phosphate  (cytosol)
   Genes: 888814.4.1199_8.peg or 888814.4.1734_6.peg
   MetaNetX MNXR4422

7. indole-3-glycerol-phosphate synthase, EC 4.1.1.48
   1-(2-Carboxyphenylamino)-1-deoxy-D-ribulose 5-phosphate + H+ -> C-(3-Indolyl)-glycerol 3-phosphate + CO2 + H2O  (cytosol)
   Genes: 888814.4.1735_9.peg
   MetaNetX MNXR3091

8. tryptophan synthase (indoleglycerol phosphate), EC 4.2.1.20
   C-(3-Indolyl)-glycerol 3-phosphate + L-serine -> Glyceraldehyde 3-phosphate + H2O + L-tryptophan  (cytosol)
   Genes: 888814.4.1732_10.peg or 888814.4.1733_11.peg or 888814.4.1739_11.peg
   MetaNetX MNXR7565

9. (1S,2R)-1-C-(indol-3-yl)glycerol 3-phosphate, EC 4.2.1.20
   C-(3-Indolyl)-glycerol 3-phosphate <-> Glyceraldehyde 3-phosphate + Indole  (cytosol)
   Genes: (HMPREF9387_RS02940 and (HMPREF9387_RS02905 or HMPREF9387_RS02935)) or HMPREF9387_RS02315
   MetaNetX MNXR9546

10. tryptophan synthase (indole), EC 4.2.1.122, 4.2.1.20
   Indole + L-serine -> H2O + L-tryptophan  (cytosol)
   Genes: ((HMPREF9387_RS02935 or HMPREF9387_RS02905) and HMPREF9387_RS02940) or HMPREF9387_RS02315

11. L-Tryptophan Decarboxy-Lyase, EC 4.1.1.28
   H+ + L-tryptophan -> CO2 + Tryptamine  (cytosol)
   Genes: HMPREF9387_RS07300 or WP_002924017.1
   Rhea 30342; KEGG R00685; MetaNetX MNXR101250

12. anthranilate synthase 2, EC 4.1.3.27
   chorismate + Ammonium -> anthranilate + H2O + H+ + Pyruvate  (cytosol)
   Genes: HMPREF9387_RS02915 and HMPREF9387_RS02910
   MetaNetX MNXR81688

13. 5-(2-Formylethyl)-4,6-dihydroxypicolinate: NADP+ Oxidoreductase
   5-(beta-Formylethyl)-4,6-dihydroxypicolinate + H2O + NADP+ <-> 5-(beta-Carboxyethyl)-4,6-dihydroxypicolinate + 2 H+ + NADPH  (cytosol)
   Genes: WP_002924649.1 or HMPREF9387_RS05570

14. 5-(2-Formylethyl)-4,6-dihydroxypicolinate: NAD+ Oxidoreductase
   5-(beta-Formylethyl)-4,6-dihydroxypicolinate + H2O + NAD+ <-> 5-(beta-Carboxyethyl)-4,6-dihydroxypicolinate + 2 H+ + NADH  (cytosol)
   Genes: WP_002924649.1 or HMPREF9387_RS05570

Genes: HMPREF9387_RS07300, WP_002924017.1, 888814.4.1736_5.peg, 888814.4.1737_2.peg, 888814.4.1738_1.peg, HMPREF9387_RS02915, HMPREF9387_RS02910, WP_002924649.1, HMPREF9387_RS05570, 888814.4.1735_9.peg, 888814.4.1199_8.peg, 888814.4.1734_6.peg, 888814.4.1732_10.peg, 888814.4.1733_11.peg, 888814.4.1739_11.peg, HMPREF9387_RS02935, HMPREF9387_RS02905, HMPREF9387_RS02940, HMPREF9387_RS02315

Subsystem: Tryptophan metabolism